One subsystem of AGORA 1.03 Comamonas testosteroni CNB-2, a genome-scale metabolic model of Comamonas testosteroni CNB-2: 5 reactions and 6 genes.

- Dimethylallyl diphosphate + Isopentenyl diphosphate -> Geranyl diphosphate + Diphosphate in the cytosol. Dimethylallyltranstransferase (EC 2.5.1.1), encoded by g.2973.peg.3814 and unknown gene and (g.2973.peg.3814 or g.2973.peg.4915) and g.2973.peg.3814.
- Geranyl diphosphate + Isopentenyl diphosphate -> Farnesyl diphosphate + Diphosphate in the cytosol. Geranyltranstransferase (EC 2.5.1.10), encoded by (g.2973.peg.3814 and (g.2973.peg.3814 or g.2973.peg.4915) and unknown gene and g.2973.peg.3814) or g.2973.peg.3814.
- Farnesyl diphosphate + Isopentenyl diphosphate -> 2-trans,6-trans,10-trans-geranylgeranyl diphosphate(3-) + Diphosphate in the cytosol. Farnesyltranstransferase (EC 2.5.1.29), encoded by (g.2973.peg.3814 or g.2973.peg.4915) or (g.2973.peg.871 or g.2973.peg.595).
- Farnesyl diphosphate + Isopentenyl diphosphate -> Diphosphate + trans,trans,cis-Geranylgeranyl diphosphate in the cytosol. Farnesyltranstransferase (Trans, Trans, Cis-Geranylgeranyl Diphosphate-Generating) (EC 2.5.1.-), encoded by g.2973.peg.2609.
- lanosterol -> (S)-2,3-epoxysqualene in the cytosol. (S)-2,3-epoxysqualene synthase, encoded by g.2973.peg.4294.

Subsystem: Cholesterol metabolism